# Arginine biosynthesis - Lacinutrix sp. 5H-3-7-4
KEGG pathway lan00220
Organism: Lacinutrix sp. 5H-3-7-4 (Prokaryotes > Bacteria > Bacteroidota > Lacinutrix)
Genes are placed on KEGG's reference pathway by orthology. The organism may not use every step.
Only part of this genome's gene assignments is listed here.
Class: Metabolism > Amino acid metabolism

Arginine biosynthesis, glutamate => acetylcitrulline => arginine (module M00845, partly present)
(1) L-Glutamate => N-Acetyl-L-glutamate. Reaction R00259.
(2) N-Acetyl-L-glutamate => N-Acetyl-L-glutamate 5-phosphate. ATP + N-Acetyl-L-glutamate <=> ADP + N-Acetyl-L-glutamate 5-phosphate (R02649, EC 2.7.2.8). Catalysed by acetylglutamate kinase: Lacal_0607.
(3) N-Acetyl-L-glutamate 5-phosphate => N-Acetyl-L-glutamate 5-semialdehyde. N-Acetyl-L-glutamate 5-semialdehyde + Orthophosphate + NADP+ <=> N-Acetyl-L-glutamate 5-phosphate + NADPH + H+ (R03443, EC 1.2.1.38). Catalysed by N-acetyl-gamma-glutamyl-phosphate reductase: Lacal_0611.
(4) N-Acetyl-L-glutamate 5-semialdehyde => N-Acetylornithine. N-Acetylornithine + 2-Oxoglutarate <=> N-Acetyl-L-glutamate 5-semialdehyde + L-Glutamate (R02283, EC 2.6.1.11). Catalysed by acetylornithine/N-succinyldiaminopimelate aminotransferase: Lacal_0206, Lacal_0609.
(5) N-Acetylornithine + Carbamoyl phosphate => N-Acetyl-L-citrulline. Reaction R07245.
(6) N-Acetyl-L-citrulline => L-Citrulline. N-Acetyl-L-citrulline + H2O <=> Acetate + L-Citrulline (R09107, EC 3.5.1.16). Catalysed by acetylornithine deacetylase: Lacal_0606.
(7) L-Citrulline + L-Aspartate => N-(L-Arginino)succinate. ATP + L-Citrulline + L-Aspartate <=> AMP + Diphosphate + N-(L-Arginino)succinate (R01954, EC 6.3.4.5). Catalysed by argininosuccinate synthase: Lacal_0612.
(8) N-(L-Arginino)succinate => L-Arginine + Fumarate. N-(L-Arginino)succinate <=> Fumarate + L-Arginine (R01086, EC 4.3.2.1). Catalysed by argininosuccinate lyase: Lacal_0605.

Ornithine-ammonia cycle (module M00978, partly present)
(1) Ammonia => L-Glutamine. ATP + L-Glutamate + Ammonia <=> ADP + Orthophosphate + L-Glutamine (R00253, EC 6.3.1.2). Catalysed by glutamine synthetase: Lacal_0293, Lacal_0294.
(2) L-Glutamine => Carbamoyl phosphate. 2 ATP + L-Glutamine + HCO3- + H2O <=> 2 ADP + Orthophosphate + L-Glutamate + Carbamoyl phosphate (R00575, EC 6.3.5.5). Catalysed by carbamoyl-phosphate synthase large subunit: Lacal_2005; carbamoyl-phosphate synthase small subunit: Lacal_0383.
(3) Carbamoyl phosphate => L-Citrulline. Reaction R01398.
(4) L-Citrulline => N-(L-Arginino)succinate. Reaction R01954 (Lacal_0612), as in step 7 of module M00845.
(5) N-(L-Arginino)succinate => L-Arginine. Reaction R01086 (Lacal_0605), as in step 8 of module M00845.
(6) L-Arginine => CO2 + Ammonia. Reaction R13308.

Further reactions
  N-Acetylornithine => L-Ornithine. N-Acetylornithine + H2O <=> Acetate + L-Ornithine (R00669, EC 3.5.1.16). Catalysed by acetylornithine deacetylase: Lacal_0606.
  L-Glutamate <=> Ammonia. L-Glutamate + NADP+ + H2O <=> 2-Oxoglutarate + Ammonia + NADPH + H+ (R00248, EC 1.4.1.4). Catalysed by glutamate dehydrogenase (NADP+): Lacal_0858.
  L-Glutamine => Ammonia. L-Glutamine + H2O <=> L-Glutamate + Ammonia (R00256, EC 3.5.1.2, 6.3.5.5). Catalysed by glutaminase: Lacal_2382; carbamoyl-phosphate synthase large subunit: Lacal_2005; carbamoyl-phosphate synthase small subunit: Lacal_0383.
  2-Oxoglutarate => L-Glutamate. L-Aspartate + 2-Oxoglutarate <=> Oxaloacetate + L-Glutamate (R00355, EC 2.6.1.1). Catalysed by aspartate aminotransferase: Lacal_0518, Lacal_1435.
